Organism: Homo sapiens
Category: Metabolite Pathway / Metabolic

Description:
A triglyceride (TG, triacylglycerol, TAG, or triacylglyceride) is an ester derived from glycerol and three fatty acids. Triglycerides are the main constituents of body fat in humans and other animals, as well as vegetable fat. They are also present in the blood to enable the bidirectional transference of adipose fat and blood glucose from the liver, and are a major component of human skin oils. (Wikipedia) De novo biosynthesis of triglycerides is also known as the phosphatidic acid pathway, and it is mainly associated with the liver and adipose tissue. All membrane-localized enzymes are coloured dark green in the image. First, dihydroxyacetone phosphate (or glycerone phosphate) from glycolysis is used by the cytosolic enzyme glycerol-3-phosphate dehydrogenase [NAD(+)] to synthesize sn-glycerol 3-phosphate. Second, the mitochondrial outer membrane enzyme glycerol-3-phosphate acyltransferase esterifies an acyl-group to the sn-1 position of sn-glycerol 3-phosphate to form 1-acyl-sn-glycerol 3-phosphate (lysophosphatidic acid or LPA). The next three steps are localized to the endoplasmic reticulum membrane. The enzyme 1-acyl-sn-glycerol-3-phosphate acyltransferase converts LPA into phosphatidic acid (1,2-diacyl-sn-glycerol 3-phosphate) by esterifying an acyl-group to the sn-2 position of the glycerol backbone. Next, magnesium-dependent phosphatidate phosphatase catalyzes the conversion of phosphatidic acid into diacylglycerol. Last, the enzyme diacylglycerol O-acyltransferase synthesizes triacylglycerol from diacylglycerol and a fatty acyl-CoA.

Reactions and transport:
1. NADH + Dihydroxyacetone phosphate + Hydrogen Ion => NAD + Glycerol 3-phosphate; enzyme: Glycerol-3-phosphate dehydrogenase [NAD(+)], cytoplasmic (GPD1)
2. Eicosanoyl-CoA + Glycerol 3-phosphate => Coenzyme A + LPA(20:0/0:0); enzyme: Glycerol-3-phosphate acyltransferase 1, mitochondrial (GPAM)
3. LPA(20:0/0:0) + Eicosapentaenoyl-CoA => Coenzyme A + PA(20:0/20:5(5Z,8Z,11Z,14Z,17Z)); enzyme: 1-acyl-sn-glycerol-3-phosphate acyltransferase alpha (AGPAT1)
4. Water + PA(20:0/20:5(5Z,8Z,11Z,14Z,17Z)) => Phosphate + DG(20:0/20:5(5Z,8Z,11Z,14Z,17Z)/0:0); enzyme: Phosphatidate phosphatase LPIN1 (LPIN1)
5. Stearidonoyl-CoA + DG(20:0/20:5(5Z,8Z,11Z,14Z,17Z)/0:0) => Coenzyme A + TG(20:0/20:5(5Z,8Z,11Z,14Z,17Z)/18:4(6Z,9Z,12Z,15Z)); enzyme: Diacylglycerol O-acyltransferase 1 (DGAT1)

Linked pathways:
Glycolysis via Dihydroxyacetone phosphate

Proteins:
Glycerol-3-phosphate acyltransferase 1, mitochondrial (GPAM, Q9HCL2); Glycerol-3-phosphate dehydrogenase [NAD(+)], cytoplasmic (GPD1, P21695); 1-acyl-sn-glycerol-3-phosphate acyltransferase alpha (AGPAT1, Q99943); Diacylglycerol O-acyltransferase 1 (DGAT1, O75907); Phosphatidate phosphatase LPIN1 (LPIN1, Q14693)

Metabolites:
Coenzyme A; DG(20:0/20:5(5Z,8Z,11Z,14Z,17Z)/0:0); Dihydroxyacetone phosphate; Eicosanoyl-CoA; Eicosapentaenoyl-CoA; Glycerol 3-phosphate; Hydrogen Ion; LPA(20:0/0:0); NAD; NADH; PA(20:0/20:5(5Z,8Z,11Z,14Z,17Z)); Phosphate; Stearidonoyl-CoA; TG(20:0/20:5(5Z,8Z,11Z,14Z,17Z)/18:4(6Z,9Z,12Z,15Z)); Water

References:
PMID 18238778, PMID 21873652, PMID 16214399, PMID 8944226, PMID 24549054, PMID 7772607, PMID 14702039, PMID 17974005

Pathway: De Novo Triacylglycerol Biosynthesis TG(20:0/20:5(5Z,8Z,11Z,14Z,17Z)/18:4(6Z,9Z,12Z,15Z)) (SMP0019427, PW020302)